One subsystem of Lactobacillus rhamnosus CRL1505 (Tjmoutinho/Lactobacillus), a genome-scale metabolic model of Lacticaseibacillus rhamnosus: 3 reactions and 4 genes.
The model file names no subsystems; reactions are grouped by the subsystem or pathway that their identifiers have in BiGG, VMH, KEGG or MetaCyc, so a group may be only a fragment of its pathway.

1. trans-3-Chloro-2-propene-1-ol:NAD+ oxidoreductase, EC 1.1.1.1
   NAD + trans-3-Chloro-2-propene-1-ol <=> NADH + H+ + 3-Chloroallyl aldehyde  (cytosol)
   Genes: 1286405_._4_._peg_._1797 or 1286405_._4_._peg_._2801 or 1286405_._4_._peg_._3105

2. cis-3-Chloro-2-propene-1-ol:NAD+ oxidoreductase, EC 1.1.1.1
   NAD + cis-3-Chloro-2-propene-1-ol <=> NADH + H+ + cis-3-Chloroallyl aldehyde  (cytosol)
   Genes: 1286405_._4_._peg_._1797 or 1286405_._4_._peg_._2801 or 1286405_._4_._peg_._3105

3. dichloromethane chloride-lyase (adding H2O; chloride-hydrolysing; formaldehyde-forming), EC 4.5.1.3
   H2O + Dichloromethane <=> Formaldehyde + 2 H+ + 2 Cl-  (cytosol)
   Genes: 1286405_._4_._peg_._27

Subsystem: Chloroalkane and chloroalkene degradation